One subsystem of Model Exported from COBRA Toolbox (LucianaMartins26/DielModels), a genome-scale metabolic model of an organism or community that the file does not name: 46 reactions and 77 genes.
The model file names no subsystems; reactions are grouped by the subsystem or pathway that their identifiers have in BiGG, VMH, KEGG or MetaCyc, so a group may be only a fragment of its pathway.

- NADP+ + 1_Acyl_sn_glycerol 3_phosphate ⇌ H+ + NADPH + Acylglycerone phosphate in the cytosol. rxn06233, no gene assigned.
- Acyl_CoA + 1_Acyl_sn_glycero_3_phosphoserine → CoA + Phosphatidylserine in the cytosol. acyl-CoA:1-acyl-sn-glycero-3-phosphoserine O-acyltransferase, encoded by 102606352 and 102586748 and 102596518.
- Phosphatidylserine → CO2 + Phosphatidylethanolamine in the cytosol. Phsophatidyl-L-serine carboxy-lyase, encoded by 102591241.
- S_Adenosyl_L_methionine + Phosphatidylethanolamine → S_Adenosyl_L_homocysteine + Phosphatidyl_N_methylethanolamine in the cytosol. S-Adenosyl-L-methionine:phosphatidylethanolamine N-methyltransferase, no gene assigned.
- S_Adenosyl_L_methionine + Phosphatidyl_N_methylethanolamine → S_Adenosyl_L_homocysteine + Phosphatidyl_N_dimethylethanolamine in the cytosol. S-Adenosyl-L-methionine:phosphatidyl-N-methylethanolamine, encoded by 102581223.
- S_Adenosyl_L_methionine + Phosphatidyl_N_dimethylethanolamine → Phosphatidylcholine + S_Adenosyl_L_homocysteine in the cytosol. S-Adenosyl-L-methionine:phosphatidyl-N-methylethanolamine, encoded by 102581223.
- H2O + Phosphatidylcholine → Phosphatidate + Choline in the cytosol. Phosphatidylcholine phosphatidohydrolase, encoded by (102600156 and 102593473 and 102579042 and 102595135 and 102597975 and 102589082 and 102599532 and 102591861 and 102605359 and 102588687 and 102597936 and 102589221 and 102591907 and 102583483 and 102588987 and 102600860) or 102583511.
- ATP + Choline → ADP + Choline phosphate in the cytosol. ATP:choline phosphotransferase, encoded by 102582451 and 102605097.
- S_Adenosyl_L_methionine + Phosphodimethylethanolamine ⇌ S_Adenosyl_L_homocysteine + Choline phosphate in the cytosol. S-Adenosyl-L-methionine:phosphodimethylethanolamine, encoded by 102596533 and 102587578 and 102597155.
- CTP + Choline phosphate → Diphosphate + CDP_choline in the cytosol. CTP:choline-phosphate cytidylyltransferase, encoded by 102585509 and 102605049.
- CTP + Phosphatidate → Diphosphate + CDP_diacylglycerol in the cytosol. CTP:phosphatidate cytidyltransferase, encoded by 102597765 and 102578208 and 102599688 and 102589563.
- CDP_diacylglycerol + Phosphatidylglycerol → CMP + Cardiolipin in the cytosol. rxn06081, encoded by 102596784.
- 2 Phosphatidylglycerol ⇌ Glycerol + Cardiolipin in the cytosol. cardiolipin synthase, no gene assigned.
- Acyl_CoA + Monolysocardiolipin ⇌ CoA + Cardiolipin in the cytosol. R09037, encoded by (102578741 and 102579191) or (102595519 and 102595647).
- H2O + Cardiolipin ⇌ Fatty acid + Monolysocardiolipin in the cytosol. cardiolipin acylhydrolase, no gene assigned.
- H2O + 2_Acyl_sn_glycero_3_phosphoethanolamine ⇌ Fatty acid + sn_glycero_3_Phosphoethanolamine in the cytosol. L-2-Lysophosphatidylethanolamine aldehydohydrolase, encoded by 102582628 and 102590910 and 102593417 and 102581986 and 102578306.
- H2O + sn_glycero_3_Phosphoethanolamine ⇌ sn_Glycerol 3_phosphate + Ethanolamine in the cytosol. sn-Glycero-3-phosphoethanolamine glycerophosphohydrolase, encoded by 102605105.
- ATP + Ethanolamine → ADP + Ethanolamine phosphate in the cytosol. ATP:ethanolamine O-phosphotransferase, encoded by 102589881 or (102582451 and 102605097).
- S_Adenosyl_L_methionine + Ethanolamine phosphate → S_Adenosyl_L_homocysteine + N_Methylethanolamine phosphate in the cytosol. S-Adenosyl-L-methionine:ethanolamine-phosphate N-methyltransferase, encoded by 102596533 and 102587578 and 102597155.
- S_Adenosyl_L_methionine + N_Methylethanolamine phosphate → S_Adenosyl_L_homocysteine + Phosphodimethylethanolamine in the cytosol. S-Adenosyl-L-methionine:methylethanolamine phosphate, encoded by 102596533 and 102587578 and 102597155.
- Ethanolamine phosphate + CTP → Diphosphate + CDP_ethanolamine in the cytosol. CTP:ethanolamine-phosphate cytidylyltransferase, encoded by 102586221 and 102594626 and 102590819.
- CDP_ethanolamine + 1,2_Diacyl_sn_glycerol → CMP + Phosphatidylethanolamine in the cytosol. CDPethanolamine:1,2-diacylglycerol ethanolaminephosphotransferase, encoded by 102602055.
- H2O + Phosphatidylethanolamine → Phosphatidate + Ethanolamine in the cytosol. Phosphatidylethanolamine phosphatidohydrolase, encoded by (102600156 and 102593473 and 102579042 and 102595135 and 102597975 and 102589082 and 102599532 and 102591861 and 102605359 and 102588687 and 102597936 and 102589221 and 102591907 and 102583483 and 102588987 and 102600860) or 102583511.
- L_Serine + Phosphatidylethanolamine ⇌ Ethanolamine + Phosphatidylserine in the cytosol. rxn07254, encoded by 102585428 and 102596511.
- H2O + Phosphatidylserine → Fatty acid + 2_Acyl_sn_glycero_3_phosphoserine in the cytosol. Phosphatidylserine 1-acylhydrolase, encoded by 102587052 and 102596653 and 102595996 and 102596986.
- H2O + Phosphatidylethanolamine → Ethanolamine phosphate + 1,2_Diacyl_sn_glycerol in the cytosol. Phosphatidylethanolamine cholinephosphohydrolase, encoded by 102580356 and 102590193 and 102598393.
- H2O + Phosphatidylethanolamine → Fatty acid + 1_Acyl_sn_glycero_3_phosphoethanolamine in the cytosol. Phosphatidylethanolamine 2-acylhydrolase, encoded by 102583349 or (102603740 and 102582532).
- Acyl_CoA + 1_Acyl_sn_glycero_3_phosphoethanolamine ⇌ CoA + Phosphatidylethanolamine in the cytosol. rxn06706, encoded by 102606352 and 102586748 and 102596518.
- H2O + Phosphatidylethanolamine → Fatty acid + 2_Acyl_sn_glycero_3_phosphoethanolamine in the cytosol. Phosphatidylethanolamine 1-acylhydrolase, encoded by 102587052 and 102596653 and 102595996 and 102596986.
- FAD + sn_Glycerol 3_phosphate ⇌ FADH2 + Glycerone phosphate in the cytosol. sn-Glycerol-3-phosphate:(acceptor) 2-oxidoreductase, encoded by 102601220.
- NAD+ + sn_Glycerol 3_phosphate ⇌ NADH + H+ + Glycerone phosphate in the cytosol. sn-Glycerol-3-phosphate:NAD+ 2-oxidoreductase, encoded by 102595467 and 102579026 and 102593283 and 102595194.
- CTP + sn_Glycerol 3_phosphate ⇌ Diphosphate + CDP_glycerol in the cytosol. CTP:sn-glycerol-3-phosphate cytidylyltransferase, no gene assigned.
- H2O + CDP_glycerol → CMP + sn_Glycerol 3_phosphate in the cytosol. CDPglycerol phosphoglycerohydrolase, encoded by 102587466.
- sn_Glycerol 3_phosphate + CDP_diacylglycerol → CMP + Phosphatidylglycerophosphate in the cytosol. CDPdiacylglycerol:sn-glycerol-3-phosphate 3-phosphatidyltransferase, encoded by 102579477 and 102597147.
- H2O + Phosphatidylglycerophosphate → Orthophosphate + Phosphatidylglycerol in the cytosol. Phosphatidylglycerophosphate phosphohydrolase, encoded by 102595000 and 102598279.
- H2O + Phosphatidylglycerol → sn_Glycerol 3_phosphate + 1,2_Diacyl_sn_glycerol in the cytosol. Phosphatidylglycerol cholinephosphohydrolase, encoded by 102580356 and 102590193 and 102598393.
- H2O + Phosphatidylcholine → 1,2_Diacyl_sn_glycerol + Choline phosphate in the cytosol. Phosphatidylcholine cholinephosphohydrolase, encoded by 102580356 and 102590193 and 102598393.
- H2O + Phosphatidylcholine → 1_Acyl_sn_glycero_3_phosphocholine + Fatty acid in the cytosol. Phosphatidylcholine 2-acylhydrolase, encoded by 102583349 or (102603740 and 102582532).
- 1_Acyl_sn_glycero_3_phosphocholine + Acyl_CoA → Phosphatidylcholine + CoA in the cytosol. Acyl-CoA:1-acyl-sn-glycero-3-phosphocholine O-acyltransferase, encoded by (102590874 and 102600970) or (102606352 and 102586748 and 102596518).
- H2O + Phosphatidylcholine → 2_Acyl_sn_glycero_3_phosphocholine + Fatty acid in the cytosol. Phosphatidylcholine 1-acylhydrolase, encoded by 102587052 and 102596653 and 102595996 and 102596986.
- H2O + 2_Acyl_sn_glycero_3_phosphocholine → Fatty acid + sn_glycero_3_Phosphocholine in the cytosol. 2-Acyl-sn-glycero-3-phosphocholine acylhydrolase, encoded by 102582628 and 102590910 and 102593417 and 102581986 and 102578306.
- H2O + sn_glycero_3_Phosphocholine → sn_Glycerol 3_phosphate + Choline in the cytosol. sn-Glycero-3-phosphocholine glycerophosphohydrolase, encoded by 102605105.
- H2O + 1_Acyl_sn_glycero_3_phosphocholine → Fatty acid + sn_glycero_3_Phosphocholine in the cytosol. 1-Acyl-sn-glycero-3-phosphocholine acylhydrolase, encoded by 102597068.
- Acyl_CoA + 1_Acyl_sn_glycero_3_phosphoglycerol → CoA + Phosphatidylglycerol in the cytosol. acyl-CoA:1-acyl-sn-glycero-3-phosphoglycerol O-acyltransferase, encoded by (102590874 and 102600970) or (102595519 and 102595647) or (102606352 and 102586748 and 102596518).
- H2O + 1_Phosphatidyl_D_myo_inositol → Carboxylate + 1_Acylglycerophosphoinositol in the cytosol. 1-Phosphatidyl-D-myo-inositol 2-acylhydrolase, no gene assigned.
- Acyl_CoA + 1_Acylglycerophosphoinositol → CoA + 1_Phosphatidyl_D_myo_inositol in the cytosol. acyl-CoA:1-acyl-sn-glycero-3-phosphoinositol O-acyltransferase, encoded by (102595519 and 102595647) or (102606352 and 102586748 and 102596518) or (102591458 and 102584519 and 102596950).

Subsystem: Glycerophospholipid metabolism